Biosynthesis of nucleotide sugars - Frischella perrara
KEGG pathway fpp01250
Organism: Frischella perrara (Prokaryotes > Bacteria > other Gammaproteobacteria > Frischella)
Derived from the reference map by orthology, which does not show that the pathway is active here.
Class: Pathway map

UDP-MurNAc biosynthesis, Fru-6P => UDP-MurNAc (module M00995, complete in this genome)
1) D-Fructose 6-phosphate => D-Glucosamine 6-phosphate. L-Glutamine + D-Fructose 6-phosphate <=> L-Glutamate + D-Glucosamine 6-phosphate (R00768, EC 2.6.1.16). Catalysed by glutamine---fructose-6-phosphate transaminase (isomerizing): FPB0191_00051.
2) D-Glucosamine 6-phosphate => alpha-D-Glucosamine 1-phosphate. alpha-D-Glucosamine 1-phosphate <=> D-Glucosamine 6-phosphate (R02060, EC 5.4.2.10). Catalysed by phosphoglucosamine mutase: FPB0191_00280.
3) alpha-D-Glucosamine 1-phosphate => N-Acetyl-alpha-D-glucosamine 1-phosphate. Acetyl-CoA + alpha-D-Glucosamine 1-phosphate <=> CoA + N-Acetyl-alpha-D-glucosamine 1-phosphate (R05332, EC 2.3.1.157). Catalysed by bifunctional UDP-N-acetylglucosamine pyrophosphorylase / glucosamine-1-phosphate N-acetyltransferase: FPB0191_00050.
4) N-Acetyl-alpha-D-glucosamine 1-phosphate => UDP-N-acetyl-alpha-D-glucosamine. UTP + N-Acetyl-alpha-D-glucosamine 1-phosphate <=> Diphosphate + UDP-N-acetyl-alpha-D-glucosamine (R00416, EC 2.7.7.23). Catalysed by bifunctional UDP-N-acetylglucosamine pyrophosphorylase / glucosamine-1-phosphate N-acetyltransferase: FPB0191_00050.
5) UDP-N-acetyl-alpha-D-glucosamine => UDP-N-acetyl-3-(1-carboxyvinyl)-D-glucosamine. Phosphoenolpyruvate + UDP-N-acetyl-alpha-D-glucosamine <=> UDP-N-acetyl-3-(1-carboxyvinyl)-D-glucosamine + Orthophosphate (R00660, EC 2.5.1.7). Catalysed by UDP-N-acetylglucosamine 1-carboxyvinyltransferase: FPB0191_01847.
6) UDP-N-acetyl-3-(1-carboxyvinyl)-D-glucosamine => UDP-N-acetylmuramate. UDP-N-acetylmuramate + NAD+ <=> UDP-N-acetyl-3-(1-carboxyvinyl)-D-glucosamine + NADH + H+ (R03191, EC 1.3.1.98). Catalysed by UDP-N-acetylmuramate dehydrogenase: FPB0191_00618. Alternatively: UDP-N-acetylmuramate + NADP+ <=> UDP-N-acetyl-3-(1-carboxyvinyl)-D-glucosamine + NADPH + H+ (R03192, EC 1.3.1.98). Catalysed by UDP-N-acetylmuramate dehydrogenase: FPB0191_00618.

ADP-LDmanHep biosynthesis, sedoheptulose-7P => ADP-LDmanHep (module M00064, complete in this genome)
1) Sedoheptulose 7-phosphate <=> D-glycero-beta-D-manno-Heptose 7-phosphate (R05645, EC 5.3.1.28). Catalysed by D-sedoheptulose 7-phosphate isomerase: FPB0191_01865.
2) D-glycero-beta-D-manno-Heptose 7-phosphate => D-glycero-beta-D-manno-Heptose 1,7-bisphosphate. ATP + D-glycero-beta-D-manno-Heptose 7-phosphate <=> ADP + D-glycero-beta-D-manno-Heptose 1,7-bisphosphate (R05646, EC 2.7.1.167). Catalysed by D-beta-D-heptose 7-phosphate kinase / D-beta-D-heptose 1-phosphate adenosyltransferase: FPB0191_01580.
3) D-glycero-beta-D-manno-Heptose 1,7-bisphosphate => D-glycero-beta-D-manno-Heptose 1-phosphate. D-glycero-beta-D-manno-Heptose 1,7-bisphosphate + H2O <=> D-glycero-beta-D-manno-Heptose 1-phosphate + Orthophosphate (R05647, EC 3.1.3.82). Catalysed by D-glycero-D-manno-heptose 1,7-bisphosphate phosphatase: FPB0191_00117.
4) D-glycero-beta-D-manno-Heptose 1-phosphate => ADP-D-glycero-beta-D-manno-heptose. ATP + D-glycero-beta-D-manno-Heptose 1-phosphate <=> Diphosphate + ADP-D-glycero-beta-D-manno-heptose (R05644, EC 2.7.7.70). Catalysed by D-beta-D-heptose 7-phosphate kinase / D-beta-D-heptose 1-phosphate adenosyltransferase: FPB0191_01580.
5) ADP-D-glycero-beta-D-manno-heptose <=> ADP-L-glycero-beta-D-manno-heptose (R05176, EC 5.1.3.20). Catalysed by ADP-L-glycero-D-manno-heptose 6-epimerase: FPB0191_00403.

CMP-Pse5Ac7Ac biosynthesis, UDP-GlcNAc => CMP-Pse5Ac7Ac (module M01007, partly present)
1) UDP-N-acetyl-alpha-D-glucosamine => UDP-2-acetamido-2,6-dideoxy-beta-L-arabino-hexos-4-ulose. UDP-N-acetyl-alpha-D-glucosamine <=> UDP-2-acetamido-2,6-dideoxy-beta-L-arabino-hexos-4-ulose + H2O (R09697, EC 4.2.1.115). Catalysed by UDP-N-acetylglucosamine 4,6-dehydratase: FPB0191_00881.
2) UDP-2-acetamido-2,6-dideoxy-beta-L-arabino-hexos-4-ulose => UDP-4-amino-4,6-dideoxy-N-acetyl-beta-L-altrosamine. Reaction R09825. No gene is listed for this step.
3) UDP-4-amino-4,6-dideoxy-N-acetyl-beta-L-altrosamine => UDP-2,4-bis(acetamido)-2,4,6-trideoxy-beta-L-altropyranose. Reaction R09842. No gene is listed for this step.
4) UDP-2,4-bis(acetamido)-2,4,6-trideoxy-beta-L-altropyranose => 2,4-Bis(acetamido)-2,4,6-trideoxy-beta-L-altropyranose. UDP-2,4-bis(acetamido)-2,4,6-trideoxy-beta-L-altropyranose + H2O <=> 2,4-Bis(acetamido)-2,4,6-trideoxy-beta-L-altropyranose + UDP (R09834, EC 3.6.1.57). Catalysed by UDP-2,4-diacetamido-2,4,6-trideoxy-beta-L-altropyranose hydrolase: FPB0191_00884.
5) 2,4-Bis(acetamido)-2,4,6-trideoxy-beta-L-altropyranose => Pseudaminic acid. Reaction R09841. No gene is listed for this step.
6) Pseudaminic acid => CMP-pseudaminic acid. Pseudaminic acid + CTP <=> CMP-pseudaminic acid + Diphosphate (R09843, EC 2.7.7.81). Catalysed by pseudaminic acid cytidylyltransferase: FPB0191_00883.

CMP-KDO biosynthesis, ribulose-5P => CMP-KDO (module M00063, partly present)
1) D-Ribulose 5-phosphate => D-Arabinose 5-phosphate. Reaction R01530. No gene is listed for this step.
2) D-Arabinose 5-phosphate => 3-Deoxy-D-manno-octulosonate 8-phosphate. 3-Deoxy-D-manno-octulosonate 8-phosphate + Orthophosphate <=> Phosphoenolpyruvate + D-Arabinose 5-phosphate + H2O (R03254, EC 2.5.1.55). Catalysed by 2-dehydro-3-deoxyphosphooctonate aldolase (KDO 8-P synthase): FPB0191_01091.
3) 3-Deoxy-D-manno-octulosonate 8-phosphate => 3-Deoxy-D-manno-octulosonate. Reaction R03350. No gene is listed for this step.
4) 3-Deoxy-D-manno-octulosonate => CMP-3-deoxy-D-manno-octulosonate. CTP + 3-Deoxy-D-manno-octulosonate <=> Diphosphate + CMP-3-deoxy-D-manno-octulosonate (R03351, EC 2.7.7.38). Catalysed by 3-deoxy-manno-octulosonate cytidylyltransferase (CMP-KDO synthetase): FPB0191_00783.

UDP-Glc biosynthesis, Glc => UDP-Glc (module M00549, partly present)
1) alpha-D-Glucose => alpha-D-Glucose 6-phosphate. Reaction R01786 or R02189. No gene is listed for this step.
2) alpha-D-Glucose 6-phosphate => D-Glucose 1-phosphate. D-Glucose 1-phosphate <=> alpha-D-Glucose 6-phosphate (R00959, EC 5.4.2.2). Catalysed by phosphoglucomutase: FPB0191_00422.
3) D-Glucose 1-phosphate => UDP-glucose. UTP + D-Glucose 1-phosphate <=> Diphosphate + UDP-glucose (R00289, EC 2.7.7.9). Catalysed by UTP--glucose-1-phosphate uridylyltransferase: FPB0191_00473.

GDP-DDmanHep biosynthesis, sedoheptulose-7P => GDP-DDmanHep (module M01028, partly present)
1) Sedoheptulose 7-phosphate <=> D-glycero-alpha-D-manno-Heptose 7-phosphate (R09769, EC 5.3.1.28). Catalysed by D-sedoheptulose 7-phosphate isomerase: FPB0191_01865.
2) D-glycero-alpha-D-manno-Heptose 7-phosphate => D-glycero-alpha-D-manno-Heptose 1,7-bisphosphate. Reaction R09770. No gene is listed for this step.
3) D-glycero-alpha-D-manno-Heptose 1,7-bisphosphate => D-glycero-alpha-D-manno-Heptose 1-phosphate. D-glycero-alpha-D-manno-Heptose 1,7-bisphosphate + H2O <=> D-glycero-alpha-D-manno-Heptose 1-phosphate + Orthophosphate (R09771, EC 3.1.3.83). Catalysed by D-glycero-D-manno-heptose 1,7-bisphosphate phosphatase: FPB0191_00117.
4) D-glycero-alpha-D-manno-Heptose 1-phosphate => GDP-D-glycero-alpha-D-manno-heptose. Reaction R09772. No gene is listed for this step.

Further reactions
D-Fructose 6-phosphate <=> D-Mannose 6-phosphate. D-Mannose 6-phosphate <=> D-Fructose 6-phosphate (R00772, EC 5.3.1.8). Catalysed by mannose-6-phosphate isomerase: FPB0191_01569.
GDP-4-dehydro-6-deoxy-D-mannose => GDP-4-amino-4,6-dideoxy-alpha-D-mannose. GDP-4-amino-4,6-dideoxy-alpha-D-mannose + 2-Oxoglutarate <=> GDP-4-dehydro-6-deoxy-D-mannose + L-Glutamate (R10460, EC 2.6.1.102). Catalysed by perosamine synthetase: FPB0191_00530.
1,6-Anhydro-N-acetyl-beta-muramate => N-Acetylmuramic acid 6-phosphate. ATP + 1,6-Anhydro-N-acetyl-beta-muramate + H2O <=> ADP + N-Acetylmuramic acid 6-phosphate (R12755, EC 2.7.1.170). Catalysed by anhydro-N-acetylmuramic acid kinase: FPB0191_02330.
N-Acetyl-D-glucosamine => N-Acetyl-D-glucosamine 6-phosphate. ATP + N-Acetyl-D-glucosamine <=> ADP + N-Acetyl-D-glucosamine 6-phosphate (R01201, EC 2.7.1.59). Catalysed by N-acetylglucosamine kinase: FPB0191_01400.
UDP-glucose <=> UDP-alpha-D-galactose (R00291, EC 5.1.3.2). Catalysed by UDP-glucose 4-epimerase: FPB0191_00728.
alpha-D-Glucose 6-phosphate <=> D-Fructose 6-phosphate (R13199, EC 5.3.1.9). Catalysed by glucose-6-phosphate isomerase: FPB0191_00087.
D-Fructose => D-Fructose 6-phosphate. ATP + D-Fructose <=> ADP + D-Fructose 6-phosphate (R00760, EC 2.7.1.4). Catalysed by fructokinase: FPB0191_02066.

Modules complete in this genome
ADP-LDmanHep biosynthesis, sedoheptulose-7P => ADP-LDmanHep (M00064)
UDP-GlcNAc biosynthesis, prokaryotes, Fru-6P => UDP-GlcNAc (M00909)
UDP-MurNAc biosynthesis, Fru-6P => UDP-MurNAc (M00995)
